coreModel_gimme (diCenzo-GC/Tn-Core): D-Alanine metabolism
Organism: an organism or community that the file does not name
3 reactions and 3 genes.
The model file names no subsystems; reactions are grouped by the subsystem or pathway that their identifiers have in BiGG, VMH, KEGG or MetaCyc, so a group may be only a fragment of its pathway.

1. L-Alanine racemase (rxn00283_c0), EC 5.1.1.1
   L-Alanine <=> D-Alanine  (cytosol)
   Genes: smc00557
   Note: PROTEIN_ASSOCIATION:alr;KEGG_RID:R00401;PROTEIN_CLASS:5.1.1.1

2. D-Alanine:2-oxoglutarate aminotransferase (rxn00849_c0), EC 2.6.1.21
   2-Oxoglutarate + D-Alanine <=> Pyruvate + D-Glutamate  (cytosol)
   Genes: smc01047
   Note: PROTEIN_ASSOCIATION:(sma0093 or smc01047);KEGG_RID:R01148;PROTEIN_CLASS:2.6.1.21

3. D-AlanineD-Alanine ligase (ADP-forming) (rxn00851_c0), EC 6.3.2.4
   ATP + 2 D-Alanine => H+ + ADP + Phosphate + Ala-Ala  (cytosol)
   Genes: smc01871
   Note: PROTEIN_ASSOCIATION:ddl;KEGG_RID:R01150;PROTEIN_CLASS:6.3.2.4

Genes: smc00557, smc01047, smc01871